One subsystem of 100_or_mb1_mdr_rdr_dp_mb2_lib_bz_fix (JorgeAEP/JorgeEspejel_MasterThesis), a genome-scale metabolic model of an organism or community that the file does not name: 36 reactions and 27 genes.
The model file names no subsystems; reactions are grouped by the subsystem or pathway that their identifiers have in BiGG, VMH, KEGG or MetaCyc, so a group may be only a fragment of its pathway.

1. Acetylglutamate kinase, EC 2.7.2.8
   N-Acetyl-L-glutamate + ATP => N-Acetyl-L-glutamyl 5-phosphate + ADP  (cytosol)
   Genes: DNMBOK_02420

2. N-acetyl-g-glutamyl-phosphate reductase, EC 1.2.1.38
   N-Acetyl-L-glutamate 5-semialdehyde + NADP+ + Phosphate <=> N-Acetyl-L-glutamyl 5-phosphate + H+ + NADPH  (cytosol)
   Genes: DNMBOK_02415

3. Acetylornithine deacetylase, EC 3.5.1.14, 3.5.1.16
   N2-Acetyl-L-ornithine + H2O => Acetate + Ornithine  (cytosol)
   Genes: DNMBOK_02421

4. Ornithine carbamoyltransferase, EC 2.1.3.3
   Carbamoyl phosphate + Ornithine <=> L-Citrulline + H+ + Phosphate  (cytosol)
   Genes: DNMBOK_02419

5. Argininosuccinate synthase, EC 6.3.4.5
   L-Aspartate + ATP + L-Citrulline => AMP + N(omega)-(L-Arginino)succinate + H+ + Diphosphate  (cytosol)
   Genes: DNMBOK_02414 or DNMBOK_02423

6. Argininosuccinate lyase, EC 4.3.2.1
   N(omega)-(L-Arginino)succinate <=> L-Arginine + Fumarate  (cytosol)
   Genes: DNMBOK_02423

7. Arginine decarboxylase, EC 4.1.1.19
   L-Arginine + H+ => Agmatine + CO2  (cytosol)
   Genes: DNMBOK_03132

8. Agmatinase, EC 3.5.3.11
   Agmatine + H2O => Putrescine + Urea  (cytosol)
   Genes: DNMBOK_04140

9. Putrescine acetyltransferase, EC 2.3.1.57
   Acetyl-CoA + Putrescine => N Acetylputrescine + CoA + H+  (cytosol)
   Genes: DNMBOK_00066 or DNMBOK_00401 or DNMBOK_00567

10. N acetylputrescine oxygen oxireductase  deaminating, EC 1.4.3.4
   N Acetylputrescine + H2O + O2 => Hydrogen peroxide + N4 Acetylaminobutanal + Ammonium  (cytosol)

11. N4 AcetylaminobutanalNAD oxidoreductase, EC 1.2.1.3
   H2O + N4 Acetylaminobutanal + NAD+ => 4 Acetamidobutanoate + 2 H+ + NADH  (cytosol)
   Genes: DNMBOK_00731 or DNMBOK_04177

12. Putrescine Transaminase, EC 2.6.1.29, 2.6.1.82
   2-Oxoglutarate + Putrescine => 4-Aminobutanal + L-Glutamate  (cytosol)
   Genes: DNMBOK_02264

13. Aminobutyraldehyde dehydrogenase, EC 1.2.1.-, 1.2.1.19, 1.2.1.3
   4-Aminobutanal + H2O + NAD+ => 4-Aminobutanoate + 2 H+ + NADH  (cytosol)
   Genes: DNMBOK_04177

14. Acetylornithine transaminase, EC 2.6.1.11
   N2-Acetyl-L-ornithine + 2-Oxoglutarate <=> N-Acetyl-L-glutamate 5-semialdehyde + L-Glutamate  (cytosol)
   Genes: DNMBOK_02264 or DNMBOK_02416

15. N-acetylornithine deacetylase
   N-Acetyl-L-glutamate 5-semialdehyde + H2O => Acetate + L-Glutamate 5-semialdehyde  (cytosol)
   Genes: DNMBOK_02421

16. L-glutamate 5-semialdehyde dehydratase (spontaneous)
   L-Glutamate 5-semialdehyde => 1-Pyrroline-5-carboxylate + H2O + H+  (cytosol)
   Genes: none (spontaneous)

17. 1-pyrroline-5-carboxylate dehydrogenase, EC 1.2.1.88, 1.5.1.12
   1-Pyrroline-5-carboxylate + 2 H2O + NAD+ => L-Glutamate + H+ + NADH  (cytosol)
   Genes: DNMBOK_01291

18. Glutamate 5-kinase, EC 2.7.2.11
   ATP + L-Glutamate => ADP + L-Glutamate 5-phosphate  (cytosol)
   Genes: DNMBOK_02418

19. Glutamate-5-semialdehyde dehydrogenase, EC 1.2.1.41
   L-Glutamate 5-phosphate + H+ + NADPH => L-Glutamate 5-semialdehyde + NADP+ + Phosphate  (cytosol)
   Genes: DNMBOK_02417

20. Ornithine transaminase, EC 2.6.1.13
   2-Oxoglutarate + Ornithine <=> L-Glutamate 5-semialdehyde + L-Glutamate  (cytosol)
   Genes: DNMBOK_02264 or DNMBOK_04107

21. Glutamate 5 semialdehyde dehydrogenase, EC 1.2.1.41
   L-Glutamate 5-phosphate + H+ + NADH => L-Glutamate 5-semialdehyde + NAD+ + Phosphate  (cytosol)
   Genes: DNMBOK_02417

22. Pyrroline-5-carboxylate reductase, EC 1.5.1.2
   1-Pyrroline-5-carboxylate + 2 H+ + NADPH => NADP+ + L-Proline  (cytosol)
   Genes: DNMBOK_00366

23. Pyrroline-5-carboxylate reductase(nadh), EC 1.5.1.2, 1.5.99.8
   1-Pyrroline-5-carboxylate + 2 H+ + NADH => NAD+ + L-Proline  (cytosol)
   Genes: DNMBOK_00366

24. Spermidine synthase, EC 2.5.1.16
   S-Adenosylmethioninamine + Putrescine => 5-Methylthioadenosine + H+ + Spermidine  (cytosol)
   Genes: DNMBOK_03142

25. 5  methylthioadenosine phosphorylase, EC 2.4.2.28
   5-Methylthioadenosine + Phosphate => 5-Methylthio-5-deoxy-D-ribose 1-phosphate + Adenine  (cytosol)

26. 5-methylthioribose-1-phosphate isomerase, EC 5.3.1.23
   5-Methylthio-5-deoxy-D-ribose 1-phosphate <=> 5-Methylthio-5-deoxy-D-ribulose 1-phosphate  (cytosol)

27. 5-Methylthio-5-deoxy-D-ribulose 1-phosphate dehydratase, EC 4.2.1.109
   5-Methylthio-5-deoxy-D-ribulose 1-phosphate => 2,3-diketo-5-methylthio-1-phosphopentane + H2O  (cytosol)

28. Glutathionylspermidine synthetase, EC 6.3.1.8, 6.3.1.9
   ATP + Reduced glutathione + Spermidine => ADP + Glutathionylspermidine + H+ + Phosphate  (cytosol)
   Genes: DNMBOK_01493

29. Glutathionylspermidine amidase, EC 3.5.1.-, 3.5.1.78
   Glutathionylspermidine + H2O => Reduced glutathione + Spermidine  (cytosol)
   Genes: DNMBOK_01493

30. Adenosylmethionine decarboxylase, EC 4.1.1.50
   S-Adenosyl-L-methionine + H+ => S-Adenosylmethioninamine + CO2  (cytosol)

31. Aminopeptidase (pro-gly)
   H2O + L-Prolinylglycine => Glycine + L-Proline  (cytosol)
   Genes: DNMBOK_02069 or DNMBOK_02411

32. Arginine decarboxylase, EC 4.1.1.19
   L-Arginine + H+ => Agmatine + CO2  (periplasm)
   Genes: DNMBOK_03132

33. Carbamoyl-phosphate synthase (glutamine-hydrolysing), EC 6.3.5.5
   2 ATP + L-Glutamine + H2O + Bicarbonate => 2 ADP + Carbamoyl phosphate + L-Glutamate + 2 H+ + Phosphate  (cytosol)
   Genes: DNMBOK_04683 or DNMBOK_05010 or (DNMBOK_04683 and DNMBOK_05010) or DNMBOK_04683

34. L hydroxyproline reductase  NADP, EC 1.5.1.12, 1.5.1.2
   L 1 Pyrroline 3 hydroxy 5 carboxylate + 2 H+ + NADPH <=> Trans 4 Hydroxy L proline + NADP+  (cytosol)

35. PY5CDHE
   L 1 Pyrroline 3 hydroxy 5 carboxylate + 2 H2O + NADP+ => L erythro 4 Hydroxyglutamate + H+ + NADPH  (cytosol)

36. L erythro 4 Hydroxyglutamate2 oxoglutarate aminotransferase, EC 2.6.1.23
   2-Oxoglutarate + L erythro 4 Hydroxyglutamate => 4 Hydroxy 2 oxoglutarate + L-Glutamate  (cytosol)
   Genes: DNMBOK_01287

Subsystem: Arginine and proline metabolism